Heparan sulfate degradation in an organism or community that the file does not name
Subsystem of Skeletal Muscle ['T3(81400)'] (ACabbia/tissueModels-distance), a genome-scale metabolic model of an organism or community that the file does not name. It holds 3 reactions and 1 gene.
The model file names no subsystems; reactions are grouped by the subsystem or pathway that their identifiers have in BiGG, VMH, KEGG or MetaCyc, so a group may be only a fragment of its pathway.

reaction | equation | compartment | EC | gene rule | PMID
N-acetylglucosamine-6-sulfatase, lysosomal | water + heparan sulfate, free chain ⇌ proton + heparan sulfate, degradation product 1 + sulfate | lysosome | - | HGNC:4422 | -
N-acetylglucosamine-6-sulfatase, lysosomal | water + heparan sulfate, degradation product 5 ⇌ proton + heparan sulfate, degradation product 6 + sulfate | lysosome | - | HGNC:4422 | -
N-acetylglucosamine-6-sulfatase, lysosomal | water + heparan sulfate, degradation product 11 ⇌ proton + heparan sulfate, degradation product 12 + sulfate | lysosome | - | HGNC:4422 | -